Pathway: Carbon metabolism - Novosphingobium aromaticivorans
KEGG pathway nar01200
Organism: Novosphingobium aromaticivorans (Prokaryotes > Bacteria > Alphaproteobacteria > Novosphingobium)
The steps and any description are KEGG's general ones. This genome's genes are matched to them by orthology.
Class: Pathway map

Citrate cycle (TCA cycle, Krebs cycle) (module M00009, complete in this genome):
1. Acetyl-CoA + Oxaloacetate <=> Citrate. Citrate + CoA <=> Acetyl-CoA + H2O + Oxaloacetate (R00351, EC 2.3.3.1). Catalysed by citrate synthase: Saro_2032.
2. Citrate => Isocitrate. Citrate <=> cis-Aconitate + H2O (R01325, EC 4.2.1.3). Catalysed by aconitate hydratase: Saro_0425. Then: Isocitrate <=> cis-Aconitate + H2O (R01900, EC 4.2.1.3). Catalysed by aconitate hydratase: Saro_0425. Alternatively: Citrate <=> Isocitrate (R01324, EC 4.2.1.3). Catalysed by aconitate hydratase: Saro_0425.
3. Isocitrate => 2-Oxoglutarate. Isocitrate + NADP+ <=> Oxalosuccinate + NADPH + H+ (R01899, EC 1.1.1.42). Catalysed by isocitrate dehydrogenase: Saro_1282. Then: Oxalosuccinate <=> 2-Oxoglutarate + CO2 (R00268, EC 1.1.1.42). Catalysed by isocitrate dehydrogenase: Saro_1282. Alternatively: Isocitrate + NADP+ <=> 2-Oxoglutarate + CO2 + NADPH + H+ (R00267, EC 1.1.1.42). Catalysed by isocitrate dehydrogenase: Saro_1282.
4. 2-Oxoglutarate + Enzyme N6-(lipoyl)lysine => [Dihydrolipoyllysine-residue succinyltransferase] S-succinyldihydrolipoyllysine. 2-Oxoglutarate + Thiamin diphosphate <=> 3-Carboxy-1-hydroxypropyl-ThPP + CO2 (R00621, EC 1.2.4.2). Catalysed by 2-oxoglutarate dehydrogenase E1 component: Saro_1180. Then: 3-Carboxy-1-hydroxypropyl-ThPP + Enzyme N6-(lipoyl)lysine <=> [Dihydrolipoyllysine-residue succinyltransferase] S-succinyldihydrolipoyllysine + Thiamin diphosphate (R03316, EC 1.2.4.2). Catalysed by 2-oxoglutarate dehydrogenase E1 component: Saro_1180. Alternatively: 2-Oxoglutarate + Enzyme N6-(lipoyl)lysine <=> [Dihydrolipoyllysine-residue succinyltransferase] S-succinyldihydrolipoyllysine + CO2 (R01700, EC 1.2.4.2). Catalysed by 2-oxoglutarate dehydrogenase E1 component: Saro_1180.
5. [Dihydrolipoyllysine-residue succinyltransferase] S-succinyldihydrolipoyllysine => Succinyl-CoA + Enzyme N6-(dihydrolipoyl)lysine. Succinyl-CoA + Enzyme N6-(dihydrolipoyl)lysine <=> CoA + [Dihydrolipoyllysine-residue succinyltransferase] S-succinyldihydrolipoyllysine (R02570, EC 2.3.1.61). Catalysed by 2-oxoglutarate dehydrogenase E2 component (dihydrolipoamide succinyltransferase): Saro_1179, Saro_3743.
6. Enzyme N6-(dihydrolipoyl)lysine => Enzyme N6-(lipoyl)lysine. Enzyme N6-(dihydrolipoyl)lysine + NAD+ <=> Enzyme N6-(lipoyl)lysine + NADH + H+ (R07618, EC 1.8.1.4). Catalysed by dihydrolipoyl dehydrogenase: Saro_1178, Saro_1945.
  Alternative to steps 4-5: 2-Oxoglutarate <=> Succinyl-CoA. 2 Reduced ferredoxin + Succinyl-CoA + CO2 + 2 H+ <=> 2 Oxidized ferredoxin + 2-Oxoglutarate + CoA (R01197, EC 1.2.7.11, 1.2.7.3). Catalysed by 2-oxoglutarate/2-oxoacid ferredoxin oxidoreductase subunit alpha: Saro_1757; 2-oxoglutarate/2-oxoacid ferredoxin oxidoreductase subunit beta: Saro_1758.
7. Succinyl-CoA <=> Succinate. ATP + Succinate + CoA <=> ADP + Orthophosphate + Succinyl-CoA (R00405, EC 6.2.1.5). Catalysed by succinyl-CoA synthetase alpha subunit: Saro_1181; succinyl-CoA synthetase beta subunit: Saro_3170.
8. Succinate <=> Fumarate. Quinone + Succinate <=> Hydroquinone + Fumarate (R02164, EC 1.3.5.1). Catalysed by succinate dehydrogenase flavoprotein subunit: Saro_1746; succinate dehydrogenase iron-sulfur subunit: Saro_2322; succinate dehydrogenase cytochrome b subunit: Saro_1744; succinate dehydrogenase membrane anchor subunit: Saro_1745.
9. Fumarate <=> (S)-Malate. (S)-Malate <=> Fumarate + H2O (R01082, EC 4.2.1.2). Catalysed by fumarate hydratase, class I: Saro_0188; fumarate hydratase, class II: Saro_1696.
10. (S)-Malate <=> Oxaloacetate. (S)-Malate + NAD+ <=> Oxaloacetate + NADH + H+ (R00342, EC 1.1.1.37). Catalysed by malate dehydrogenase: Saro_1182.

Glycolysis, core module involving three-carbon compounds (module M00002, complete in this genome):
1. Glycerone phosphate <=> D-Glyceraldehyde 3-phosphate. D-Glyceraldehyde 3-phosphate <=> Glycerone phosphate (R01015, EC 5.3.1.1). Catalysed by triosephosphate isomerase (TIM): Saro_2019.
2. D-Glyceraldehyde 3-phosphate <=> 3-Phospho-D-glyceroyl phosphate. D-Glyceraldehyde 3-phosphate + Orthophosphate + NAD+ <=> 3-Phospho-D-glyceroyl phosphate + NADH + H+ (R01061, EC 1.2.1.12). Catalysed by glyceraldehyde 3-phosphate dehydrogenase (phosphorylating): Saro_1967.
3. 3-Phospho-D-glyceroyl phosphate <=> 3-Phospho-D-glycerate. ATP + 3-Phospho-D-glycerate <=> ADP + 3-Phospho-D-glyceroyl phosphate (R01512, EC 2.7.2.3). Catalysed by phosphoglycerate kinase: Saro_1965.
4. 3-Phospho-D-glycerate <=> 2-Phospho-D-glycerate. 2-Phospho-D-glycerate <=> 3-Phospho-D-glycerate (R01518, EC 5.4.2.11). Catalysed by 2,3-bisphosphoglycerate-dependent phosphoglycerate mutase: Saro_3265.
5. 2-Phospho-D-glycerate <=> Phosphoenolpyruvate. 2-Phospho-D-glycerate <=> Phosphoenolpyruvate + H2O (R00658, EC 4.2.1.11). Catalysed by enolase 1/2/3: Saro_2223.
6. Phosphoenolpyruvate => Pyruvate. ATP + Pyruvate <=> ADP + Phosphoenolpyruvate (R00200, EC 2.7.1.40). Catalysed by pyruvate kinase: Saro_0432.

Pentose phosphate pathway, non-oxidative phase, fructose-6P => ribose-5P (module M00007, complete in this genome):
1. D-Fructose 6-phosphate + D-Glyceraldehyde 3-phosphate <=> D-Erythrose 4-phosphate + D-Xylulose 5-phosphate (R01067, EC 2.2.1.1). Catalysed by transketolase: Saro_1968.
2. D-Erythrose 4-phosphate + D-Fructose 6-phosphate <=> Sedoheptulose 7-phosphate + D-Glyceraldehyde 3-phosphate. Sedoheptulose 7-phosphate + D-Glyceraldehyde 3-phosphate <=> D-Erythrose 4-phosphate + D-Fructose 6-phosphate (R08575, EC 2.2.1.2). Catalysed by transaldolase: Saro_2390.
3. Sedoheptulose 7-phosphate + D-Glyceraldehyde 3-phosphate <=> D-Ribose 5-phosphate + D-Xylulose 5-phosphate (R01641, EC 2.2.1.1). Catalysed by transketolase: Saro_1968.
4. D-Xylulose 5-phosphate <=> D-Ribulose 5-phosphate. D-Ribulose 5-phosphate <=> D-Xylulose 5-phosphate (R01529, EC 5.1.3.1). Catalysed by ribulose-phosphate 3-epimerase: Saro_0104.
5. D-Ribulose 5-phosphate <=> D-Ribose 5-phosphate. D-Ribose 5-phosphate <=> D-Ribulose 5-phosphate (R01056, EC 5.3.1.6). Catalysed by ribose 5-phosphate isomerase B: Saro_2239.

Glyoxylate cycle (module M00012, complete in this genome):
1. Acetyl-CoA + Oxaloacetate <=> Citrate. Reaction R00351 (Saro_2032), as in step 1 of module M00009.
2. Citrate => cis-Aconitate. Reaction R01325 (Saro_0425), as in step 2 of module M00009.
3. cis-Aconitate => Isocitrate. Reaction R01900 (Saro_0425), as in step 2 of module M00009.
4. Isocitrate => Glyoxylate. Isocitrate <=> Succinate + Glyoxylate (R00479, EC 4.1.3.1). Catalysed by isocitrate/methylisocitrate lyase: Saro_1029.
5. Acetyl-CoA + Glyoxylate <=> (S)-Malate. (S)-Malate + CoA <=> Acetyl-CoA + H2O + Glyoxylate (R00472, EC 2.3.3.9). Catalysed by malate synthase: Saro_0885.
6. (S)-Malate <=> Oxaloacetate. Reaction R00342 (Saro_1182), as in step 10 of module M00009.

Entner-Doudoroff pathway, glucose-6P => glyceraldehyde-3P + pyruvate (module M00008, complete in this genome):
1. beta-D-Glucose 6-phosphate => D-Glucono-1,5-lactone 6-phosphate. beta-D-Glucose 6-phosphate + NADP+ <=> D-Glucono-1,5-lactone 6-phosphate + NADPH + H+ (R02736, EC 1.1.1.363, 1.1.1.49). Catalysed by glucose-6-phosphate 1-dehydrogenase: Saro_1893.
2. D-Glucono-1,5-lactone 6-phosphate => 6-Phospho-D-gluconate. D-Glucono-1,5-lactone 6-phosphate + H2O <=> 6-Phospho-D-gluconate (R02035, EC 3.1.1.31). Catalysed by 6-phosphogluconolactonase: Saro_1894; 6-phosphogluconolactonase: Saro_3443.
3. 6-Phospho-D-gluconate => 2-Dehydro-3-deoxy-6-phospho-D-gluconate. 6-Phospho-D-gluconate <=> 2-Dehydro-3-deoxy-6-phospho-D-gluconate + H2O (R02036, EC 4.2.1.12). Catalysed by phosphogluconate dehydratase: Saro_1895.
4. 2-Dehydro-3-deoxy-6-phospho-D-gluconate <=> D-Glyceraldehyde 3-phosphate + Pyruvate (R05605, EC 4.1.2.14). Catalysed by 2-dehydro-3-deoxyphosphogluconate aldolase / (4S)-4-hydroxy-2-oxoglutarate aldolase: Saro_2568.

Glycine cleavage system (module M00621, complete in this genome):
1. Glycine + Lipoylprotein <=> [Protein]-S8-aminomethyldihydrolipoyllysine + CO2 (R03425, EC 1.4.4.2). Catalysed by glycine cleavage system P protein (glycine dehydrogenase) subunit 1: Saro_1852; glycine cleavage system P protein (glycine dehydrogenase) subunit 2: Saro_1853.
2. [Protein]-S8-aminomethyldihydrolipoyllysine + Tetrahydrofolate <=> Dihydrolipoylprotein + 5,10-Methylenetetrahydrofolate + Ammonia (R04125, EC 2.1.2.10). Catalysed by glycine cleavage system T protein (aminomethyltransferase): Saro_1850.
3. Dihydrolipoylprotein => Lipoylprotein. Dihydrolipoylprotein + NAD+ <=> Lipoylprotein + NADH + H+ (R03815, EC 1.8.1.4). Catalysed by dihydrolipoyl dehydrogenase: Saro_1178, Saro_1945.
4. From the substrate of step 2: Glycine + Tetrahydrofolate => Ammonia + 5,10-Methylenetetrahydrofolate. Glycine + Tetrahydrofolate + NAD+ <=> 5,10-Methylenetetrahydrofolate + Ammonia + CO2 + NADH + H+ (R01221, EC 1.4.1.27). Catalysed by glycine cleavage system P protein (glycine dehydrogenase) subunit 1: Saro_1852; glycine cleavage system P protein (glycine dehydrogenase) subunit 2: Saro_1853; dihydrolipoyl dehydrogenase: Saro_1178, Saro_1945; glycine cleavage system T protein (aminomethyltransferase): Saro_1850; glycine cleavage system H protein: Saro_1851.

Serine biosynthesis, glycerate-3P => serine (module M00020, complete in this genome):
1. 3-Phospho-D-glycerate => 3-Phosphonooxypyruvate. 3-Phospho-D-glycerate + NAD+ <=> 3-Phosphonooxypyruvate + NADH + H+ (R01513, EC 1.1.1.95). Catalysed by D-3-phosphoglycerate dehydrogenase / 2-oxoglutarate reductase: Saro_2680.
2. 3-Phosphonooxypyruvate => O-Phospho-L-serine. O-Phospho-L-serine + 2-Oxoglutarate <=> 3-Phosphonooxypyruvate + L-Glutamate (R04173, EC 2.6.1.52). Catalysed by phosphoserine aminotransferase: Saro_2679.
3. O-Phospho-L-serine => L-Serine. O-Phospho-L-serine + H2O <=> L-Serine + Orthophosphate (R00582, EC 3.1.3.3). Catalysed by phosphoserine phosphatase: Saro_2259.

Propanoyl-CoA metabolism, propanoyl-CoA => succinyl-CoA (module M00741, complete in this genome):
1. Propanoyl-CoA => (S)-Methylmalonyl-CoA. ATP + Propanoyl-CoA + HCO3- <=> ADP + Orthophosphate + (S)-Methylmalonyl-CoA (R01859, EC 6.4.1.3). Catalysed by propionyl-CoA carboxylase alpha subunit: Saro_0815; propionyl-CoA carboxylase beta subunit: Saro_0808.
2. (S)-Methylmalonyl-CoA => (R)-Methylmalonyl-CoA. (R)-Methylmalonyl-CoA <=> (S)-Methylmalonyl-CoA (R02765, EC 5.1.99.1). Catalysed by methylmalonyl-CoA/ethylmalonyl-CoA epimerase: Saro_0810.
3. (R)-Methylmalonyl-CoA <=> Succinyl-CoA (R00833, EC 5.4.99.2). Catalysed by methylmalonyl-CoA mutase: Saro_0811.

Cysteine biosynthesis, serine => cysteine (module M00021, complete in this genome):
1. L-Serine => O-Acetyl-L-serine. L-Serine + Acetyl-CoA <=> O-Acetyl-L-serine + CoA (R00586, EC 2.3.1.30). Catalysed by serine O-acetyltransferase: Saro_0902.
2. O-Acetyl-L-serine + Hydrogen sulfide => L-Cysteine. O-Acetyl-L-serine + Hydrogen sulfide <=> L-Cysteine + Acetate (R00897, EC 2.5.1.47). Catalysed by cysteine synthase: Saro_1061, Saro_1121, Saro_2103.

CAM (Crassulacean acid metabolism), light (module M00169, complete in this genome):
1. (S)-Malate <=> Pyruvate + CO2. (S)-Malate + NADP+ <=> Pyruvate + CO2 + NADPH + H+ (R00216, EC 1.1.1.40). Catalysed by malate dehydrogenase (oxaloacetate-decarboxylating)(NADP+): Saro_3291.
2. Pyruvate => Phosphoenolpyruvate. ATP + Pyruvate + Orthophosphate <=> AMP + Phosphoenolpyruvate + Diphosphate (R00206, EC 2.7.9.1). Catalysed by pyruvate, orthophosphate dikinase: Saro_2110, Saro_3898.

Reductive pentose phosphate cycle (Calvin cycle) (module M00165, partly present):
1. CO2 + D-Ribulose 1,5-bisphosphate => 3-Phospho-D-glycerate. Reaction R00024. No gene is listed for this step.
2. 3-Phospho-D-glycerate <=> 3-Phospho-D-glyceroyl phosphate. Reaction R01512 (Saro_1965), as in step 3 of module M00002.
3. 3-Phospho-D-glyceroyl phosphate <=> D-Glyceraldehyde 3-phosphate. Reaction R01061 (Saro_1967), as in step 2 of module M00002.
4. D-Glyceraldehyde 3-phosphate <=> Glycerone phosphate. Reaction R01015 (Saro_2019), as in step 1 of module M00002.
5. D-Glyceraldehyde 3-phosphate + Glycerone phosphate <=> D-Fructose 1,6-bisphosphate. D-Fructose 1,6-bisphosphate <=> Glycerone phosphate + D-Glyceraldehyde 3-phosphate (R01068, EC 4.1.2.13). Catalysed by fructose-bisphosphate aldolase, class I: Saro_1964.
6. D-Fructose 1,6-bisphosphate => D-Fructose 6-phosphate. D-Fructose 1,6-bisphosphate + H2O <=> D-Fructose 6-phosphate + Orthophosphate (R00762, EC 3.1.3.11). Catalysed by fructose-1,6-bisphosphatase II / sedoheptulose-1,7-bisphosphatase: Saro_0021.
7. D-Fructose 6-phosphate + D-Glyceraldehyde 3-phosphate <=> D-Erythrose 4-phosphate + D-Xylulose 5-phosphate. Reaction R01067 (Saro_1968), as in step 1 of module M00007.
8. D-Erythrose 4-phosphate + Glycerone phosphate => Sedoheptulose 1,7-bisphosphate. Sedoheptulose 1,7-bisphosphate <=> Glycerone phosphate + D-Erythrose 4-phosphate (R01829, EC 4.1.2.13). Catalysed by fructose-bisphosphate aldolase, class I: Saro_1964.
9. From the product of step 7: D-Erythrose 4-phosphate + D-Fructose 6-phosphate <=> Sedoheptulose 7-phosphate + D-Glyceraldehyde 3-phosphate. Reaction R08575 (Saro_2390), as in step 2 of module M00007.
10. From the product of step 8: Sedoheptulose 1,7-bisphosphate => Sedoheptulose 7-phosphate. Sedoheptulose 1,7-bisphosphate + H2O <=> Sedoheptulose 7-phosphate + Orthophosphate (R01845, EC 3.1.3.11, 3.1.3.37). Catalysed by fructose-1,6-bisphosphatase II / sedoheptulose-1,7-bisphosphatase: Saro_0021.
11. Sedoheptulose 7-phosphate + D-Glyceraldehyde 3-phosphate <=> D-Ribose 5-phosphate + D-Xylulose 5-phosphate. Reaction R01641 (Saro_1968), as in step 3 of module M00007.
12. D-Ribose 5-phosphate <=> D-Ribulose 5-phosphate. Reaction R01056 (Saro_2239), as in step 5 of module M00007.
13. From the product of step 11: D-Xylulose 5-phosphate <=> D-Ribulose 5-phosphate. Reaction R01529 (Saro_0104), as in step 4 of module M00007.
14. D-Ribulose 5-phosphate => D-Ribulose 1,5-bisphosphate. Reaction R01523. No gene is listed for this step.

Pentose phosphate pathway (Pentose phosphate cycle) (module M00004, partly present):
1. beta-D-Glucose 6-phosphate => D-Glucono-1,5-lactone 6-phosphate. Reaction R02736 (Saro_1893), as in step 1 of module M00008. Alternatively: beta-D-Glucose 6-phosphate + NAD+ <=> D-Glucono-1,5-lactone 6-phosphate + NADH + H+ (R10907, EC 1.1.1.363). Catalysed by glucose-6-phosphate 1-dehydrogenase: Saro_1893.
2. D-Glucono-1,5-lactone 6-phosphate => 6-Phospho-D-gluconate. Reaction R02035 (Saro_1894, Saro_3443), as in step 2 of module M00008.
3. 6-Phospho-D-gluconate => D-Ribulose 5-phosphate. Reaction R01528 or R10221. No gene is listed for this step.
4. D-Ribulose 5-phosphate <=> D-Xylulose 5-phosphate. Reaction R01529 (Saro_0104), as in step 4 of module M00007.
5. From the product of step 3: D-Ribulose 5-phosphate <=> D-Ribose 5-phosphate. Reaction R01056 (Saro_2239), as in step 5 of module M00007.
6. D-Ribose 5-phosphate + D-Xylulose 5-phosphate <=> Sedoheptulose 7-phosphate + D-Glyceraldehyde 3-phosphate. Reaction R01641 (Saro_1968), as in step 3 of module M00007.
7. Sedoheptulose 7-phosphate + D-Glyceraldehyde 3-phosphate <=> D-Erythrose 4-phosphate + D-Fructose 6-phosphate. Reaction R08575 (Saro_2390), as in step 2 of module M00007.
8. D-Erythrose 4-phosphate + D-Xylulose 5-phosphate <=> D-Fructose 6-phosphate + D-Glyceraldehyde 3-phosphate. Reaction R01067 (Saro_1968), as in step 1 of module M00007.
9. D-Fructose 6-phosphate <=> alpha-D-Glucose 6-phosphate. alpha-D-Glucose 6-phosphate <=> D-Fructose 6-phosphate (R13199, EC 5.3.1.9). Catalysed by glucose-6-phosphate isomerase: Saro_1809.
10. alpha-D-Glucose 6-phosphate <=> beta-D-Glucose 6-phosphate (R02739, EC 5.3.1.9). Catalysed by glucose-6-phosphate isomerase: Saro_1809.

Reductive citrate cycle (Arnon-Buchanan cycle) (module M00173, partly present):
1. Acetyl-CoA <=> Pyruvate. 2 Reduced ferredoxin + Acetyl-CoA + CO2 + 2 H+ <=> 2 Oxidized ferredoxin + Pyruvate + CoA (R01196, EC 1.2.7.11). Catalysed by 2-oxoglutarate/2-oxoacid ferredoxin oxidoreductase subunit alpha: Saro_1757; 2-oxoglutarate/2-oxoacid ferredoxin oxidoreductase subunit beta: Saro_1758.
2. Pyruvate => Phosphoenolpyruvate. Reaction R00206 (Saro_2110, Saro_3898), as in step 2 of module M00169.
3. Phosphoenolpyruvate => Oxaloacetate. Orthophosphate + Oxaloacetate <=> H2O + Phosphoenolpyruvate + CO2 (R00345, EC 4.1.1.31). Catalysed by phosphoenolpyruvate carboxylase: Saro_2567.
4. Oxaloacetate <=> (S)-Malate. Reaction R00342 (Saro_1182), as in step 10 of module M00009.
5. (S)-Malate <=> Fumarate. Reaction R01082 (Saro_0188, Saro_1696), as in step 9 of module M00009.
6. Fumarate <=> Succinate. Reaction R02164 (Saro_1746, Saro_2322, Saro_1744, Saro_1745), as in step 8 of module M00009.
7. Succinate <=> Succinyl-CoA. Reaction R00405 (Saro_1181, Saro_3170), as in step 7 of module M00009.
8. Succinyl-CoA <=> 2-Oxoglutarate. Reaction R01197 (Saro_1757, Saro_1758), as in the alternative to steps 4-5 of module M00009.
9. 2-Oxoglutarate <=> Isocitrate. Reaction R00267 (Saro_1282), as in step 3 of module M00009.
10. Isocitrate => cis-Aconitate. Reaction R01900 (Saro_0425), as in step 2 of module M00009.
11. cis-Aconitate => Citrate. Reaction R01325 (Saro_0425), as in step 2 of module M00009.
12. Citrate => (3S)-Citryl-CoA. Reaction R01322. No gene is listed for this step.
13. (3S)-Citryl-CoA => Oxaloacetate + Acetyl-CoA. Reaction R00354. No gene is listed for this step.

Ethylmalonyl pathway (module M00373, partly present):
1. Acetyl-CoA <=> Acetoacetyl-CoA. 2 Acetyl-CoA <=> CoA + Acetoacetyl-CoA (R00238, EC 2.3.1.9). Catalysed by acetyl-CoA C-acetyltransferase: Saro_0809, Saro_0867, Saro_1069, Saro_1222, Saro_2306, Saro_2349, Saro_2502, Saro_3758, Saro_3766.
2. Acetoacetyl-CoA <=> (R)-3-Hydroxybutanoyl-CoA. (R)-3-Hydroxybutanoyl-CoA + NADP+ <=> Acetoacetyl-CoA + NADPH + H+ (R01977, EC 1.1.1.36). Catalysed by acetoacetyl-CoA reductase: Saro_3212.
3. (R)-3-Hydroxybutanoyl-CoA <=> Crotonoyl-CoA. Reaction R03027. No gene is listed for this step.
4. Crotonoyl-CoA => (2S)-Ethylmalonyl-CoA. Reaction R09291. No gene is listed for this step.
5. (2S)-Ethylmalonyl-CoA <=> (2R)-Ethylmalonyl-CoA (R09979, EC 5.1.99.1). Catalysed by methylmalonyl-CoA/ethylmalonyl-CoA epimerase: Saro_0810.
6. (2R)-Ethylmalonyl-CoA => (2S)-Methylsuccinyl-CoA. Reaction R09292. No gene is listed for this step.
7. (2S)-Methylsuccinyl-CoA => 2-Methylfumaryl-CoA. (2S)-Methylsuccinyl-CoA + Electron-transferring flavoprotein <=> 2-Methylfumaryl-CoA + Reduced electron-transferring flavoprotein (R09293, EC 1.3.8.12). Catalysed by (2S)-methylsuccinyl-CoA dehydrogenase: Saro_3795.
8. 2-Methylfumaryl-CoA <=> L-erythro-3-Methylmalyl-CoA. Reaction R05076. No gene is listed for this step.
9. L-erythro-3-Methylmalyl-CoA <=> Propanoyl-CoA + Glyoxylate. Reaction R00934. No gene is listed for this step.
10. Glyoxylate <=> L-Malyl-CoA. Reaction R00473. No gene is listed for this step.
11. L-Malyl-CoA => (S)-Malate. Reaction R10612. No gene is listed for this step.
12. From the product of step 9: Propanoyl-CoA => (S)-Methylmalonyl-CoA. Reaction R01859 (Saro_0815, Saro_0808), as in step 1 of module M00741.
13. (S)-Methylmalonyl-CoA => (R)-Methylmalonyl-CoA. Reaction R02765 (Saro_0810), as in step 2 of module M00741.
14. (R)-Methylmalonyl-CoA => Succinyl-CoA. Reaction R00833 (Saro_0811), as in step 3 of module M00741.

Formaldehyde assimilation, serine pathway (module M00346, partly present):
1. Glycine => L-Serine. 5,10-Methylenetetrahydrofolate + Glycine + H2O <=> Tetrahydrofolate + L-Serine (R00945, EC 2.1.2.1). Catalysed by glycine hydroxymethyltransferase: Saro_2240.
2. L-Serine => Hydroxypyruvate. Reaction R00588. No gene is listed for this step.
3. Hydroxypyruvate => D-Glycerate. Reaction R01388. No gene is listed for this step.
4. D-Glycerate => 2-Phospho-D-glycerate. D-Glycerate + ATP <=> 2-Phospho-D-glycerate + ADP (R08572, EC 2.7.1.165). Catalysed by glycerate 2-kinase: Saro_3775.
5. 2-Phospho-D-glycerate <=> Phosphoenolpyruvate. Reaction R00658 (Saro_2223), as in step 5 of module M00002.
6. Phosphoenolpyruvate => Oxaloacetate. Reaction R00345 (Saro_2567), as in step 3 of module M00173.
7. Oxaloacetate <=> (S)-Malate. Reaction R00342 (Saro_1182), as in step 10 of module M00009.
8. (S)-Malate => L-Malyl-CoA. Reaction R01256. No gene is listed for this step.
9. L-Malyl-CoA <=> Glyoxylate. Reaction R00473. No gene is listed for this step.
10. Glyoxylate => Glycine. Reaction R00588. No gene is listed for this step.

Further reactions:
  Acetyl-CoA => Malonyl-CoA. ATP + Acetyl-CoA + HCO3- <=> ADP + Orthophosphate + Malonyl-CoA (R00742, EC 6.4.1.2). Catalysed by acetyl-CoA carboxylase, biotin carboxylase subunit: Saro_1860, Saro_2079; acetyl-CoA carboxylase carboxyl transferase subunit alpha: Saro_1903; acetyl-CoA carboxylase carboxyl transferase subunit beta: Saro_1300; acetyl-CoA carboxylase biotin carboxyl carrier protein: Saro_1861, Saro_2078.
  2-Methylfumaryl-CoA <=> 3-Methylfumaryl-CoA (R09283, EC 5.4.1.3). Catalysed by 2-methylfumaryl-CoA isomerase: Saro_1223.
  3-Methylfumaryl-CoA => (3S)-Citramalyl-CoA. 3-Methylfumaryl-CoA + H2O <=> (3S)-Citramalyl-CoA (R09282, EC 4.2.1.153). Catalysed by 3-methylfumaryl-CoA hydratase: Saro_3796.
  alpha-D-Glucose => alpha-D-Glucose 6-phosphate. ATP + alpha-D-Glucose <=> ADP + alpha-D-Glucose 6-phosphate (R01786, EC 2.7.1.2). Catalysed by glucokinase: Saro_1896.
  Hydrogen peroxide => Oxygen. 2 Hydrogen peroxide <=> Oxygen + 2 H2O (R00009, EC 1.11.1.6). Catalysed by catalase: Saro_3563.
  Acetate => Acetyl-CoA. ATP + Acetate + CoA <=> AMP + Diphosphate + Acetyl-CoA (R00235, EC 6.2.1.1). Catalysed by acetyl-CoA synthetase: Saro_2625.
  10-Formyltetrahydrofolate => 5,10-Methenyltetrahydrofolate. 5,10-Methenyltetrahydrofolate + H2O <=> 10-Formyltetrahydrofolate + H+ (R01655, EC 3.5.4.9). Catalysed by methylenetetrahydrofolate dehydrogenase (NADP+) / methenyltetrahydrofolate cyclohydrolase: Saro_3300, Saro_3791.
  5,10-Methenyltetrahydrofolate => 5,10-Methylenetetrahydrofolate. 5,10-Methylenetetrahydrofolate + NADP+ <=> 5,10-Methenyltetrahydrofolate + NADPH (R01220, EC 1.5.1.5). Catalysed by methylenetetrahydrofolate dehydrogenase (NADP+) / methenyltetrahydrofolate cyclohydrolase: Saro_3300, Saro_3791.
  5,10-Methylenetetrahydrofolate => 5-Methyltetrahydrofolate. 5-Methyltetrahydrofolate + NAD+ <=> 5,10-Methylenetetrahydrofolate + NADH + H+ (R07168, EC 1.5.1.54). Catalysed by methylenetetrahydrofolate reductase (NADH): Saro_2860, Saro_3208.
  3-Oxopropanoate => Acetyl-CoA. 3-Oxopropanoate + CoA + NAD+ <=> Acetyl-CoA + CO2 + NADH + H+ (R00705, EC 1.2.1.18, 1.2.1.27). Catalysed by malonate-semialdehyde dehydrogenase (acetylating) / methylmalonate-semialdehyde dehydrogenase: Saro_0855.
  3-Oxopropanoate => Acetyl-CoA. 3-Oxopropanoate + CoA + NADP+ <=> Acetyl-CoA + CO2 + NADPH + H+ (R00706, EC 1.2.1.18). Catalysed by malonate-semialdehyde dehydrogenase (acetylating) / methylmalonate-semialdehyde dehydrogenase: Saro_0855.
  2-Dehydro-3-deoxy-D-gluconate => 2-Dehydro-3-deoxy-6-phospho-D-gluconate. ATP + 2-Dehydro-3-deoxy-D-gluconate <=> ADP + 2-Dehydro-3-deoxy-6-phospho-D-gluconate (R01541, EC 2.7.1.45). Catalysed by 2-dehydro-3-deoxygluconokinase: Saro_3516, Saro_3673.
  Oxaloacetate => Phosphoenolpyruvate. ATP + Oxaloacetate <=> ADP + Phosphoenolpyruvate + CO2 (R00341, EC 4.1.1.49). Catalysed by phosphoenolpyruvate carboxykinase (ATP): Saro_2908.
  D-Ribose 5-phosphate <=> 5-Phospho-alpha-D-ribose 1-diphosphate. ATP + D-Ribose 5-phosphate <=> AMP + 5-Phospho-alpha-D-ribose 1-diphosphate (R01049, EC 2.7.6.1). Catalysed by ribose-phosphate pyrophosphokinase: Saro_0971, Saro_3582.
  (Z)-But-2-ene-1,2,3-tricarboxylate <=> (2S,3R)-3-Hydroxybutane-1,2,3-tricarboxylate. (2S,3R)-3-Hydroxybutane-1,2,3-tricarboxylate <=> (Z)-But-2-ene-1,2,3-tricarboxylate + H2O (R04425, EC 4.2.1.99). Catalysed by aconitate hydratase A / 2-methylisocitrate dehydratase: Saro_0425.
  Pyruvate => Acetyl-CoA. Pyruvate + CoA + NAD+ <=> Acetyl-CoA + CO2 + NADH + H+ (R00209, EC 1.2.1.104). Catalysed by pyruvate dehydrogenase E1 component subunit alpha: Saro_1908; pyruvate dehydrogenase E1 component subunit beta: Saro_1909; dihydrolipoyl dehydrogenase: Saro_1178, Saro_1945; pyruvate dehydrogenase E2 component (dihydrolipoyllysine-residue acetyltransferase): Saro_1946, Saro_3560.
  (S)-3-Hydroxybutanoyl-CoA <=> Acetoacetyl-CoA. (S)-3-Hydroxybutanoyl-CoA + NADP+ <=> Acetoacetyl-CoA + NADPH + H+ (R01976, EC 1.1.1.157). Catalysed by 3-hydroxybutyryl-CoA dehydrogenase: Saro_0554.
  2-Oxoglutarate => Succinyl-CoA. 2-Oxoglutarate + CoA + NAD+ <=> Succinyl-CoA + CO2 + NADH + H+ (R08549, EC 1.2.1.105). Catalysed by 2-oxoglutarate dehydrogenase E1 component: Saro_1180; dihydrolipoyl dehydrogenase: Saro_1178, Saro_1945; 2-oxoglutarate dehydrogenase E2 component (dihydrolipoamide succinyltransferase): Saro_1179, Saro_3743.
  alpha-D-Glucose 6-phosphate <=> beta-D-Fructose 6-phosphate (R02740, EC 5.3.1.9). Catalysed by glucose-6-phosphate isomerase: Saro_1809.
  L-Serine => Ammonia + Pyruvate. L-Serine <=> Pyruvate + Ammonia (R00220, EC 4.3.1.19). Catalysed by threonine dehydratase: Saro_1100.
  Formate => CO2. Formate + NAD+ <=> H+ + CO2 + NADH (R00519, EC 1.17.1.9). Catalysed by formate dehydrogenase major subunit: Saro_0735; formate dehydrogenase iron-sulfur subunit: Saro_0733; formate dehydrogenase subunit delta: Saro_0736; formate dehydrogenase subunit gamma: Saro_0732.
  Formaldehyde => Formate. S-Formylglutathione + H2O <=> Formate + Glutathione (R00527, EC 3.1.2.12). Catalysed by S-formylglutathione hydrolase: Saro_2922.
  Formaldehyde => Formate. S-(Hydroxymethyl)glutathione + NAD+ <=> S-Formylglutathione + NADH + H+ (R06983, EC 1.1.1.284). Catalysed by S-(hydroxymethyl)glutathione dehydrogenase / alcohol dehydrogenase: Saro_0874, Saro_0995, Saro_3679.

Modules complete in this genome:
  Serine biosynthesis, glycerate-3P => serine (M00020)
  Cysteine biosynthesis, serine => cysteine (M00021)
  Citrate cycle, first carbon oxidation, oxaloacetate => 2-oxoglutarate (M00010)
  Citrate cycle, second carbon oxidation, 2-oxoglutarate => oxaloacetate (M00011)
  Glyoxylate cycle (M00012)
  Glycolysis, core module involving three-carbon compounds (M00002)
  PRPP biosynthesis, ribose-5P => PRPP (M00005)
  Pentose phosphate pathway, non-oxidative phase, fructose-6P => ribose-5P (M00007)
  Entner-Doudoroff pathway, glucose-6P => glyceraldehyde-3P + pyruvate (M00008)
  Citrate cycle (TCA cycle, Krebs cycle) (M00009)
  Propanoyl-CoA metabolism, propanoyl-CoA => succinyl-CoA (M00741)
  Glycine cleavage system (M00621)
  CAM (Crassulacean acid metabolism), dark (M00168)
  Pyruvate oxidation, pyruvate => acetyl-CoA (M00307)
  CAM (Crassulacean acid metabolism), light (M00169)
